Lactobacillus plantarum strain Nizo1839 (Tjmoutinho/Lactobacillus), a genome-scale metabolic model of Lactiplantibacillus plantarum: subsystems with one or two reactions
The model file names no subsystems; reactions are grouped by the subsystem or pathway that their identifiers have in BiGG, VMH, KEGG or MetaCyc, so a group may be only a fragment of its pathway.

Biosynthesis of siderophore group nonribosomal peptides
- H2O + Isochorismate -> Pyruvate + 2,3-Dihydroxy-2,3-dihydrobenzoate in the cytosol. Isochorismate pyruvate-hydrolase (EC 3.3.2.1), encoded by 1590_._229_._peg_._1210.

Limonene and pinene degradation
- H2O + NAD + trans-2-Methyl-5-isopropylhexa-2,5-dienal <-> NADH + 2 H+ + trans-2-Methyl-5-isopropylhexa-2,5-dienoic acid in the cytosol. trans-2-Methyl-5-isopropylhexa-2,5-dienal dehydrogenase (EC 1.2.1.-), encoded by 1590_._229_._peg_._1900.
- H2O + NAD + cis-2-Methyl-5-isopropylhexa-2,5-dienal <-> NADH + 2 H+ + cis-2-Methyl-5-isopropylhexa-2,5-dienoic acid in the cytosol. cis-2-Methyl-5-isopropylhexa-2,5-dienal dehydrogenase (EC 1.2.1.-), encoded by 1590_._229_._peg_._1900.

S-adenosyl-L-methionine cycle I
- S-Ribosylhomocysteine -> Homocysteine + 4-5-dihydroxy-2-3-pentanedione in the cytosol. S-ribosylhomocysteine lyase (EC 4.4.1.21), encoded by 1590_._229_._peg_._330.

superpathway of purines degradation in plants
- H2O + H+ + Guanosine <-> NH3 + Xanthosine in the cytosol. Guanosine aminohydrolase (EC 3.5.4.15), encoded by 1590_._229_._peg_._1885.

homospermidine biosynthesis
- Putrescine + Spermidine <-> 1,3-Propanediamine + Homospermidine in the cytosol. Spermidine:putrescine 4-aminobutyltransferase (propane-1,3-diamine-forming) (EC 2.5.1.44, 2.5.1.45), encoded by 1590_._229_._peg_._1943.

(aminomethyl)phosphonate degradation
- H2O + PPi -> 2 Phosphate + H+ in the cytosol. diphosphate phosphohydrolase (EC 3.6.1.1), encoded by 1590_._229_._peg_._2621.

Tropane, piperidine and pyridine alkaloid biosynthesis
- 2 Putrescine <-> NH3 + Homospermidine in the cytosol. Putrescine:putrescine 4-aminobutyltransferase (ammonia-forming) (EC 2.5.1.44), encoded by 1590_._229_._peg_._1943.

Ascorbate and aldarate metabolism
- D-Mucic acid -> H2O + 5-Dehydro-4-deoxy-D-glucarate in the cytosol. galactarate hydro-lyase (5-dehydro-4-deoxy-D-glucarate-forming) (EC 4.2.1.42), encoded by 1590_._229_._peg_._730.
- Phosphate + H+ + GDP-L-galactose <-> GDP + L-Galactose 1-phosphate in the cytosol. rxn07493 (EC 2.7.7.-, 2.7.7.69), encoded by 1590_._229_._peg_._2590.

2-deoxy-D-glucose 6-phosphate degradation
- NAD + 2-Deoxy-D-gluconate <-> NADH + H+ + 3-Dehydro-2-deoxy-D-gluconate in the cytosol. 2-deoxy-D-gluconate 3-dehydrogenase (EC 1.1.1.125), encoded by 1590_._229_._peg_._2905.

pyruvate fermentation to opines
- H2O + NAD + beta-Alanopine <-> NADH + Pyruvate + H+ + beta-Alanine in the cytosol. N-(D-1-carboxyethyl)-beta-alanine:NAD+ oxidoreductase (beta-alanine-forming) (EC 1.5.1.26), encoded by 1590_._229_._peg_._2594.

2-O-alpha-mannosyl-D-glycerate degradation
- H2O + 2(alpha-D-Mannosyl-6-phosphate)-D-glycerate <-> H+ + Glycerate + D-mannose-6-phosphate in the cytosol. 2-O-(6-phospho-alpha-D-mannosyl)-D-glycerate 6-phosphomannohydrolase (EC 3.2.1.170), encoded by 1590_._229_._peg_._2890.

L-proline biosynthesis II (from arginine)
- H2O + 2 H+ + Citrulline <-> CO2 + NH3 + Ornithine in the cytosol. L-Citrulline N5-carbamoyldihydrolase (EC 3.5.1.20), encoded by 1590_._229_._peg_._1520 or 1590_._229_._peg_._1901 or 1590_._229_._peg_._2875 or 1590_._229_._peg_._965.

poly(ribitol phosphate) wall teichoic acid biosynthesis I (B. subtilis)
- UDP-N-acetyl-D-mannosamine + Undecaprenyl diphospho N-acetyl-glucosamine <-> UDP + N-Acetyl-beta-D-mannosaminyl-1,4-N-acetyl-D- glucosaminyldiphosphoundecaprenol in the cytosol. UDP-N-acetyl-D-mannosamine:N-acetyl-beta-D-glucosaminyldiphosphoundecaprenol beta-1,4-N-acetylmannosaminyltransferase (EC 2.4.1.187), encoded by 1590_._229_._peg_._1681.

fructan biosynthesis
- 2 Sucrose <-> D-Glucose + 1F-beta-D-Fructosylsucrose in the cytosol. sucrose:sucrose 1'-beta-D-fructosyltransferase (EC 2.4.1.99), encoded by 1590_._229_._peg_._1680 or 1590_._229_._peg_._2056.

glycerol degradation I
- Glycerol [cytosol] <-> Glycerol [extracellular]. glycerol transport in/out via diffusion reversible, encoded by 1590_._229_._peg_._1546 or 1590_._229_._peg_._2336 or 1590_._229_._peg_._2388 or 1590_._229_._peg_._718 or 1590_._229_._peg_._838.

citrate lyase activation
- ATP + Dephospho-CoA <-> Adenine + 2'-(5''-triphosphoribosyl)-3'-dephospho-CoA in the cytosol. ATP:3'-dephospho-CoA 5-triphosphoribosyltransferase (EC 2.4.2.52, 2.7.8.25), encoded by 1590_._229_._peg_._945.

Clavulanic acid biosynthesis
- L-Arginine + Glyceraldehyde3-phosphate <-> Phosphate + H+ + L-N2-(2-Carboxyethyl)arginine in the cytosol. rxn03762 (EC 2.5.1.66), encoded by 1590_._229_._peg_._1702 or 1590_._229_._peg_._3130.

Synthesis and degradation of ketone bodies
- H2O + Acetyl-CoA + Acetoacetyl-CoA -> CoA + H+ + HMG-CoA in the cytosol. acetyl-CoA:acetoacetyl-CoA C-acetyltransferase (thioester-hydrolysing, carboxymethyl-forming) (EC 2.3.3.10, 4.1.3.5), encoded by 1590_._229_._peg_._2441.

Arachidonic acid metabolism
- 2 GSH + 15(S)-HPETE <-> H2O + Oxidized glutathione + 15(S)-HETE in the cytosol. Glutathione: 15-HPETE oxidoreductase (EC 1.11.1.9), encoded by 1590_._229_._peg_._2290.
- 2 GSH + 5(S)-HPETE <-> H2O + Oxidized glutathione + 5-HETE in the cytosol. Glutathione: 5-HPETE oxidoreductase (EC 1.11.1.9), encoded by 1590_._229_._peg_._2290.

Ether lipid metabolism
- CMP + 2 H+ + Plasmenylethanolamine <-> CDPethanolamine + 1-Alkenyl-2-acylglycerol in the cytosol. rxn07261 (EC 2.7.8.1), encoded by 1590_._229_._peg_._493.
- CDPethanolamine + 1-Alkyl-2-acylglycerol <-> CMP + 2 H+ + 1-Alkyl-2-acylglycerophosphoethanolamine in the cytosol. CDPethanolamine:1-alkyl-2-acylglycerol ethanolaminephosphotransferase (EC 2.7.8.1), encoded by 1590_._229_._peg_._493.

Lipoic acid metabolism
- ATP + Lipoate <-> PPi + Lipoyl-AMP in the cytosol. ATP:lipoate adenylyltransferase (EC 2.7.7.63), encoded by 1590_._229_._peg_._1949 or 1590_._229_._peg_._2018.

succinoglycan biosynthesis
- UDP-galactose + Undecaprenylphosphate <-> UMP + alpha-D-Galactosyl-diphosphoundecaprenol in the cytosol. UDP galactose:undecaprenyl-phosphate galactose phosphotransferase (EC 2.7.8.6), encoded by 1590_._229_._peg_._1757 or 1590_._229_._peg_._573 or 1590_._229_._peg_._747.

Polycyclic aromatic hydrocarbon degradation
- H2O + NAD + 1-Hydroxy-2-naphthaldehyde <-> NADH + 2 H+ + 1-Hydroxy-2-naphthoate in the cytosol. rxn03921 (EC 1.2.1.-), encoded by 1590_._229_._peg_._1900.
- H2O + NAD + o-Formylbenzoic acid <-> NADH + 2 H+ + Phthalate in the cytosol. 2-formylbenzoate:NAD+ oxidoreductase (EC 1.2.1.78), encoded by 1590_._229_._peg_._1900.

Chloroalkane and chloroalkene degradation
- NAD + trans-3-Chloro-2-propene-1-ol <-> NADH + H+ + 3-Chloroallyl aldehyde in the cytosol. trans-3-Chloro-2-propene-1-ol:NAD+ oxidoreductase (EC 1.1.1.1), encoded by 1590_._229_._peg_._1205 or 1590_._229_._peg_._2201 or 1590_._229_._peg_._2698 or 1590_._229_._peg_._2838 or 1590_._229_._peg_._430.
- NAD + cis-3-Chloro-2-propene-1-ol <-> NADH + H+ + cis-3-Chloroallyl aldehyde in the cytosol. cis-3-Chloro-2-propene-1-ol:NAD+ oxidoreductase (EC 1.1.1.1), encoded by 1590_._229_._peg_._1205 or 1590_._229_._peg_._2201 or 1590_._229_._peg_._2698 or 1590_._229_._peg_._2838 or 1590_._229_._peg_._430.

Flavone and flavonol biosynthesis
- S-Adenosyl-L-methionine + Apigenin <-> S-Adenosyl-homocysteine + H+ + Acacetin in the cytosol. S-Adenosyl-L-methionine:5,7,4'-trihydroxyflavone 4'-O-methyltransferase (EC 2.1.1.75), encoded by 1590_._229_._peg_._2948 or 1590_._229_._peg_._592.

Butanoate metabolism
- ACTN <-> (S)-Acetoin in the cytosol. (R)-Acetoin racemase (EC 5.1.2.4), encoded by 1590_._229_._peg_._1242.

rubber biosynthesis
- Isopentenyldiphosphate + Farnesyldiphosphate -> PPi + H+ + trans,trans,cis-Geranylgeranyl diphosphate in the cytosol. Farnesyl diphosphate:Isopentenyl diphosphate farnesyl cistransferase (EC 2.5.1.-), encoded by 1590_._229_._peg_._2457.

Nitrogen metabolism
- H2O + NADP + Nitrite <-> NADPH + H+ + Nitrate in the cytosol. nitrite:NADP+ oxidoreductase (EC 1.7.1.2, 1.7.1.3), encoded by 1590_._229_._peg_._3040.

sophoraflavanone G biosynthesis
- DMAPP + Leachianone G <-> PPi + H+ + Sophoraflavanone G in the cytosol. dimethylallyl-diphosphate:leachianone-G 2''-dimethylallyltransferase (EC 2.5.1.71), encoded by 1590_._229_._peg_._1283.

galactitol degradation
- NAD + Galactitol 1-phosphate <-> NADH + L-Tagatose 6-phosphate in the cytosol. galactitol-1-phosphate:NAD+ oxidoreductase (EC 1.1.1.251), encoded by 1590_._229_._peg_._2866.

glycerol degradation V
- Phosphoenolpyruvate + Glycerone <-> Pyruvate + Glycerone-phosphate in the cytosol. Phosphoenolpyruvate:glycerone phosphotransferase (EC 2.7.1.121), encoded by 1590_._229_._peg_._2337 or 1590_._229_._peg_._2337 or 1590_._229_._peg_._2338 or (1590_._229_._peg_._2339 or 1590_._229_._peg_._2340).

Fatty Acid Degradation
- NAD + 1-Alcohol <-> NADH + H+ + RCHO in the cytosol. primary_alcohol:NAD+ oxidoreductase (EC 1.1.1.1, 1.1.1.71), encoded by 1590_._229_._peg_._1205 or 1590_._229_._peg_._2201 or 1590_._229_._peg_._2698 or 1590_._229_._peg_._2838 or 1590_._229_._peg_._430.
- 2 Acetyl-CoA -> CoA + Acetoacetyl-CoA in the cytosol. Acetyl-CoA:acetyl-CoA C-acetyltransferase (EC 2.3.1.9), no gene assigned.

heterolactic fermentation
- NAD + 6-Phospho-D-gluconate <-> NADH + CO2 + D-Ribulose5-phosphate in the cytosol. rxn11040 (EC 1.1.1.343, 1.1.1.44), encoded by 1590_._229_._peg_._1319 or 1590_._229_._peg_._767.

ATP biosynthesis
- ADP [cytosol] + Phosphate [cytosol] + 4 H+ [extracellular] <-> H2O [cytosol] + ATP [cytosol] + 3 H+ [cytosol]. F(1)-ATPase (EC 3.6.3.14, 7.1.2.2), encoded by 1590_._229_._peg_._1698 and 1590_._229_._peg_._1699 and 1590_._229_._peg_._1700 and 1590_._229_._peg_._1701.

D-Alanine metabolism
- L-Alanine <-> D-Alanine in the cytosol. alanine racemase (EC 5.1.1.1), encoded by 1590_._229_._peg_._3141 or 1590_._229_._peg_._1338.
- ATP + 2 D-Alanine -> ADP + Phosphate + H+ + Ala-Ala in the cytosol. D-AlanineD-Alanine ligase (ADP-forming) (EC 6.3.2.4), no gene assigned.

Lipopolysaccharide biosynthesis
- CTP + KDO -> PPi + H+ + CMP-KDO in the cytosol. CTP:3-deoxy-D-manno-octulosonate cytidylyltransferase (EC 2.7.7.38), encoded by 1590_._229_._peg_._2458.

superpathway of methylglyoxal degradation
- D-Lactate + Ubiquinone-8 -> Pyruvate + Ubiquinol-8 in the cytosol. D-lactate dehydrogenase (EC 1.1.-.-, 1.1.2.4, 1.1.5.-), encoded by 1590_._229_._peg_._242 or 1590_._229_._peg_._2451.

aerobic respiration I (cytochrome c)
- NADH + H+ + Ubiquinone-8 -> NAD + Ubiquinol-8 in the cytosol. dihydronicotinamide adenine dinucleotide-coenzyme Q reductase (EC 1.6.5.2, 1.6.5.3, 1.6.5.9), encoded by 1590_._229_._peg_._2218.

dibenzothiophene desulfurization
- H2O + 2'-Hydroxybiphenyl-2-sulfinate <-> Sulfite + 2-Biphenylol in the cytosol. 2'-hydroxybiphenyl-2-sulfinate sulfohydrolase (EC 3.13.1.3), encoded by 1590_._229_._peg_._2314 or 1590_._229_._peg_._2319 or 1590_._229_._peg_._2333.

lactose degradation II
- H2O + 3-Ketolactose <-> beta-D-Glucose + 3-Keto-beta-D-galactose in the cytosol. 3-Ketolactose galactohydrolase (EC 3.2.1.23), encoded by 1590_._229_._peg_._810.

Carotenoid biosynthesis
- Violaxanthin <-> Neoxanthin in the cytosol. violaxanthin-neoxanthin isomerase (epoxide-opening) (EC 5.3.99.9), encoded by 1590_._229_._peg_._1115 or 1590_._229_._peg_._1777 or 1590_._229_._peg_._2944.
- 9'-cis-Neoxanthin <-> 9-cis-Violaxanthin in the cytosol. violaxanthin-neoxanthin isomerase (epoxide-opening) (EC 5.3.99.9), encoded by 1590_._229_._peg_._1115 or 1590_._229_._peg_._1777 or 1590_._229_._peg_._2944.

Cyanoamino acid metabolism
- (Z)-Phenylacetaldehyde oxime <-> H2O + Benzyl cyanide in the cytosol. (Z)-phenylacetaldehyde-oxime hydro-lyase (EC 4.99.1.7), encoded by 1590_._229_._peg_._3141.

ophiobolin F biosynthesis
- Isopentenyldiphosphate + Geranylgeranyl diphosphate -> PPi + H+ + pendp in the cytosol. geranylgeranyl-diphosphate:isopentenyl-diphosphate transtransferase (EC 2.5.1.81), encoded by (1590_._229_._peg_._37 or 1590_._229_._peg_._91) or 1590_._229_._peg_._90.

Metabolism of xenobiotics by cytochrome P450
- NADH + H+ + Chloral hydrate <-> H2O + NAD + Trichloroethanol in the cytosol. Trichloroethanol:NAD+ oxidoreductase (EC 1.1.1.1), encoded by 1590_._229_._peg_._1205 or 1590_._229_._peg_._2201 or 1590_._229_._peg_._2698 or 1590_._229_._peg_._2838 or 1590_._229_._peg_._430.

Glycosphingolipid biosynthesis - ganglio series
- CMP-N-acetylneuraminate + GM3 <-> CMP + H+ + GD3 in the cytosol. CMP-N-acetylneuraminate:alpha-N-acetylneuraminyl-2,3-beta-D-galactoside alpha-2,8-N-acetylneuraminyltransferase (EC 2.4.99.8), encoded by 1590_._229_._peg_._1260.
- H2O + GM1 <-> Galactose + GM2 in the cytosol. D-Galactosyl-N-acetyl-D-galactosaminyl-(N-acetylneuraminyl)-D- galactosyl-D-glucosylceramide galactohydrolase (EC 3.2.1.23), encoded by 1590_._229_._peg_._810.

Benzoate degradation
- H+ + 4-Carboxymuconolactone -> CO2 + 3-oxoadipate-enol-lactone in the cytosol. 4-Carboxymuconolactone carboxy-lyase (EC 4.1.1.44), encoded by 1590_._229_._peg_._1803 or 1590_._229_._peg_._450.
- H2O + NADP + CO2 + Quinol -> NADPH + O2 + 2 H+ + 4-Hydroxybenzoate in the cytosol. 4-hydroxybenzoate,NADPH:oxygen oxidoreductase (1-hydroxylating, decarboxylating) (EC 1.14.13.64), no gene assigned.

L-methionine salvage from L-homocysteine
- Homocysteine + S-Methyl-L-methionine <-> 2 L-Methionine + H+ in the cytosol. S-methylmethionine homocysteine transmethylase (EC 2.1.1.10), encoded by 1590_._229_._peg_._1486.

Zeatin biosynthesis
- ATP + DMAPP <-> PPi + H+ + Isopentenyl-ATP in the cytosol. 2-Isopentenyl-diphosphate:ATP delta2-isopentenyltransferase (EC 2.5.1.-, 2.5.1.112), encoded by 1590_._229_._peg_._3060.
- ADP + DMAPP <-> PPi + H+ + Isopentenyl-ADP in the cytosol. 2-Isopentenyl-diphosphate:ADP delta2-isopentenyltransferase (EC 2.5.1.-, 2.5.1.112), encoded by 1590_._229_._peg_._3060.

L-lysine biosynthesis V
- NADPH + H+ + N2-Acetyl-L-aminoadipyl-delta-phosphate -> NADP + Phosphate + N2-Acetyl-L-aminoadipate semialdehyde in the cytosol. rxn04658 (EC 1.2.1.-), encoded by 1590_._229_._peg_._1900.

Sesquiterpenoid and triterpenoid biosynthesis
- Farnesyldiphosphate <-> PPi + H+ + alpha-Farnesene in the cytosol. (2E,6E)-farnesyl-diphosphate lyase [(3E,6E)-alpha-farnesene-forming] (EC 4.2.3.46), encoded by 1590_._229_._peg_._2471.

superpathway of cytosolic glycolysis (plants), pyruvate dehydrogenase and TCA cycle
- NAD + CoA + 2-Oxoglutarate <-> NADH + CO2 + Succinyl-CoA in the cytosol. 2-Oxoglutarate dehydrogenase complex (EC 1.2.1.M9, 1.2.4.2, 1.8.1.4), encoded by 1590_._229_._peg_._2106.

Drug metabolism - other enzymes
- PRPP + 5-FU <-> PPi + 5-Fluorouridine monophosphate in the cytosol. 5-fluorouridine monophosphate:diphosphate phospho-alpha-D-ribosyl-transferase (EC 2.4.2.10), encoded by 1590_._229_._peg_._2009.
- H2O + H+ + 5'-Deoxy-5-fluorocytidine <-> NH3 + Doxifluridine in the cytosol. 5'-deoxy-5-fluorocytidine aminohydrolase (EC 3.5.4.5), encoded by 1590_._229_._peg_._1263.

Styrene degradation
- H2O + Acrylamide -> NH3 + Acrylate in the cytosol. AMID5 (EC 3.5.1.4), encoded by 1590_._229_._peg_._3082.

C5-Branched dibasic acid metabolism
- CO2 + 2-Oxobutyrate <-> H+ + Methyloxaloacetate in the cytosol. methyloxaloacetate carboxy-lyase (2-oxobutanoate-forming) (EC 4.1.1.3), encoded by 1590_._229_._peg_._623.

Tyrosine metabolism
- O2 + 2 p-hydroxyphenylpyruvate <-> 2 CO2 + 2 4-Hydroxyphenylacetate in the cytosol. 4-Hydroxyphenylpyruvate:oxygen oxidoreductase (decarboxylating) (EC 1.2.3.13), encoded by 1590_._229_._peg_._1939 or 1590_._229_._peg_._261 or 1590_._229_._peg_._264.
- NAD + 3,4-Dihydroxyphenylethyleneglycol <-> NADH + H+ + 3,4-Dihydroxymandelaldehyde in the cytosol. 3,4-Dihydroxyphenylethyleneglycol:NAD+ oxidoreductase (EC 1.1.1.1), encoded by 1590_._229_._peg_._1205 or 1590_._229_._peg_._2201 or 1590_._229_._peg_._2698 or 1590_._229_._peg_._2838 or 1590_._229_._peg_._430.

sedoheptulose bisphosphate bypass
- ATP + Sedoheptulose7-phosphate <-> ADP + H+ + Sedoheptulose 1,7-bisphosphate in the cytosol. ATP:Sedoheptulose 7-phosphate 1-phosphotransferase (EC 2.7.1.11), encoded by 1590_._229_._peg_._2570 or (1590_._229_._peg_._133 or 1590_._229_._peg_._1463).

pentose phosphate pathway (oxidative branch) I
- NADP + D-glucose-6-phosphate <-> NADPH + H+ + 6-phospho-D-glucono-1-5-lactone in the cytosol. D-glucose-6-phosphate:NADP+ 1-oxidoreductase (EC 1.1.1.363, 1.1.1.49), encoded by 1590_._229_._peg_._1975.

superpathway of pentose and pentitol degradation
- D-Arabinonate <-> H2O + 2-Dehydro-3-deoxy-D-xylonate in the cytosol. D-Arabinonate hydro-lyase (EC 4.2.1.5), encoded by 1590_._229_._peg_._2133 or 1590_._229_._peg_._2362.

L-isoleucine degradation I
- NAD + CoA + 3MOP -> NADH + CO2 + 2-Methylbutyryl-CoA in the cytosol. (S)-3-methyl-2-oxopentanoate:NAD+ 2-oxidoreductase (CoA-methylbutanoylating) (EC 1.2.1.-, 1.2.1.25), no gene assigned.

superpathway of ergosterol biosynthesis I
- NADP + 2 PPi + H+ + Supraene -> NADPH + 2 Farnesyldiphosphate in the cytosol. Squalene synthase (EC 2.5.1.21), no gene assigned.

enterobacterial common antigen biosynthesis
- UDP-N-acetylglucosamine + Undecaprenylphosphate -> UMP + Undecaprenyl diphospho N-acetyl-glucosamine in the cytosol. UDP-N-acetyl-D-glucosamine:undecaprenyl-phosphate N-acetyl-D-glucosamine phosphotransferase (EC 2.7.8.33), no gene assigned.

L-leucine degradation I
- NAD + CoA + 4MOP -> NADH + CO2 + Isovaleryl-CoA in the cytosol. 4-methyl-2-oxopentanoate:NAD+ oxidoreductase (CoA-mehtylpropanoylating) (EC 1.2.1.25), no gene assigned.